One subsystem of AGORA2 Staphylococcus aureus M0528, a genome-scale metabolic model of Staphylococcus aureus M0528, version 2.01: 7 reactions and 9 genes.

- Formate + NAD+ → CO2 + NADH in the cytosol. Formate Dehydrogenase (EC 1.2.1.2), encoded by U1M_RS08870 or U1M_RS04765 or U1M_RS08735.
- CO2 + glycolaldehyde → H+ + 3-hydroxypyruvate in the cytosol. Glycoaldehyde:CO2 ligase (EC 4.1.1.40), no gene assigned.
- Oxidized ferredoxin + 2 L-glutamate ⇌ 2-Oxoglutarate + Reduced ferredoxin + L-glutamine in the cytosol. glu-L[c]:ferredoxin oxidoreductase (transaminating) (EC 1.4.7.1), encoded by 1158682.3.2463_5.peg.
- glyoxylate + H2O + NAD+ → 2 H+ + NADH + oxalate(2-) in the cytosol. Glyoxylate Oxidase, encoded by U1M_RS07040 or U1M_RS07960.
- glyoxylate + H+ + NADH → glycolate + NAD+ in the cytosol. Glycolate dehydrogenase (NAD) (EC 1.1.1.26), encoded by (U1M_RS08845 or U1M_RS13980) and (U1M_RS08845 or U1M_RS13980).
- glyoxylate + H+ + NADPH → glycolate + NADP+ in the cytosol. Glycolate Dehydrogenase (NADP) (EC 1.1.1.79), encoded by (U1M_RS13980 or U1M_RS08845) and (U1M_RS08845 or U1M_RS13980).
- 2-phosphonatoglycolate(3-) + H2O → glycolate + phosphate in the cytosol. Phosphoglycolate Phosphatase (EC 3.1.3.18), encoded by U1M_RS08925.

Genes: U1M_RS08870, U1M_RS04765, U1M_RS08735, 1158682.3.2463_5.peg, U1M_RS07040, U1M_RS07960, U1M_RS08845, U1M_RS13980, U1M_RS08925

Subsystem: Glyoxylate and dicarboxylate metabolism